iFC579_modified_cobra (zoey-rw/soil_microbe_GEMs): Reactions with no subsystem (part 4 of 6)
Organism: an organism or community that the file does not name
1019 reactions and 512 genes.

493. L-GlutamateNADP+ oxidoreductase (deaminating) (rxn00184)
   H2O-H2O + NADP-C21H26N7O17P3 + L-Glutamate-C5H8NO4 => NADPH-C21H27N7O17P3 + NH3-H4N + H+-H + 2-Oxoglutarate-C5H4O5  (cytosol)
   Genes: peg.2484

494. D-Xylulose 5-phosphate D-glyceraldehyde-3-phosphate-lyase (rxn01187)
   Phosphate-HO4P + D-Xylulose5-phosphate-C5H10O8P + H+-H => Acetylphosphate-C2H4O5P + H2O-H2O + Glyceraldehyde3-phosphate-C3H6O6P  (cytosol)
   Genes: peg.1225

495. ATPacetate phosphotransferase (rxn00225)
   Acetate-C2H3O2 + H+-H + ATP-C10H13N5O13P3 <=> Acetylphosphate-C2H4O5P + ADP-C10H13N5O10P2  (cytosol)
   Genes: peg.1226

496. ATP2,3,2',3'-tetrakis(3-hydroxytetradecanoyl)-D-glucosaminyl-beta- (rxn03181)
   Lipid-A disaccharide-C68H128N2O20P + ATP-C10H13N5O13P3 <=> ADP-C10H13N5O10P2 + Lipid-IV(A)-C68H128N2O23P2  (cytosol)
   Genes: peg.2457

497. ATPL-glutamate 5-phosphotransferase (rxn00179)
   H+-H + ATP-C10H13N5O13P3 + L-Glutamate-C5H8NO4 <=> L-Glutamyl-5-phosphate-C5H9NO7P + ADP-C10H13N5O10P2  (cytosol)
   Genes: peg.135

498. L-Glutamate-5-semialdehydeNADP+ 5-oxidoreductase (phosphorylationg) (rxn02373)
   L-Glutamyl-5-phosphate-C5H9NO7P + NADPH-C21H27N7O17P3 => Phosphate-HO4P + L-Glutamate5-semialdehyde-C5H9NO3 + NADP-C21H26N7O17P3  (cytosol)
   Genes: peg.136

499. L-glutamate 5-semialdehyde dehydratase (spontaneous) (rxn02374)
   L-Glutamate5-semialdehyde-C5H9NO3 => H+-H + H2O-H2O + 1-Pyrroline-5-carboxylate-C5H6NO2  (cytosol)
   Genes: none (spontaneous)

500. OxalosuccinateNADP+ oxidoreductase (decarboxylating) (rxn00199)
   Oxalosuccinate-C6H3O7 + H+-H => 2-Oxoglutarate-C5H4O5 + CO2-CO2  (cytosol)
   Genes: peg.2109

501. L-Aspartate2-oxoglutarate aminotransferase (rxn00260)
   L-Aspartate-C4H6NO4 + 2-Oxoglutarate-C5H4O5 <=> Oxaloacetate-C4H2O5 + L-Glutamate-C5H8NO4  (cytosol)
   Genes: peg.1208 or peg.2783

502. Citrate oxaloacetate-lyase ((pro-3S)-CH2COO- - acetyl-CoA) (rxn00256)
   Oxaloacetate-C4H2O5 + H2O-H2O + Acetyl-CoA-C23H35N7O17P3S => H+-H + Citrate-C6H5O7 + CoA-C21H33N7O16P3S  (cytosol)
   Genes: peg.2037

503. citrate hydro-lyase (rxn00973)
   Citrate-C6H5O7 <=> Isocitrate-C6H5O7  (cytosol)
   Genes: peg.792

504. Isocitrate glyoxylate-lyase (rxn00336)
   Isocitrate-C6H5O7 <=> Glyoxalate-C2HO3 + Succinate-C4H4O4  (cytosol)
   Genes: peg.2995

505. Succinate(acceptor) oxidoreductase (rxn00288)
   Succinate-C4H4O4 + FAD-C27H31N9O15P2 => FADH2-C27H33N9O15P2 + Fumarate-C4H2O4  (cytosol)
   Genes: peg.2877 and peg.2878 and peg.2879 and peg.2880

506. Palmitoyl-CoA:oxygen 2-oxidoreductase (rxn00946)
   FADH2-C27H33N9O15P2 + (2E)-Hexadecenoyl-CoA-C37H61N7O17P3S => Palmitoyl-CoA-C37H63N7O17P3S + FAD-C27H31N9O15P2  (cytosol)

507. Octanoyl-CoA:oxygen 2-oxidoreductase (rxn02679)
   Octanoyl-CoA-C29H47N7O17P3S + FAD-C27H31N9O15P2 <=> (2E)-Octenoyl-CoA-C29H45N7O17P3S + FADH2-C27H33N9O15P2  (cytosol)

508. Lauroyl-CoA:(acceptor) 2,3-oxidoreductase (rxn02720)
   FAD-C27H31N9O15P2 + ddcoa-C33H55N7O17P3S <=> FADH2-C27H33N9O15P2 + (2E)-Dodecenoyl-CoA-C33H53N7O17P3S  (cytosol)

509. (S)-3-Hydroxydodecanoyl-CoA hydro-lyase (rxn02911)
   (S)-3-Hydroxydodecanoyl-CoA-C33H55N7O18P3S <=> (2E)-Dodecenoyl-CoA-C33H53N7O17P3S + H2O-H2O  (cytosol)
   Genes: peg.3002 or peg.314

510. acyl-CoA dehydrogenase (dodecanoyl-CoA) (rxn10013)
   H+-H + (2E)-Dodecenoyl-CoA-C33H53N7O17P3S + NADH-C21H27N7O14P2 => NAD-C21H26N7O14P2 + ddcoa-C33H55N7O17P3S  (cytosol)
   Genes: peg.150 or peg.3004

511. 4-aminobutanal:NAD+ 1-oxidoreductase (rxn01851)
   H2O-H2O + NAD-C21H26N7O14P2 + 4-Aminobutanal => 2 H+-H + NADH-C21H27N7O14P2 + GABA  (cytosol)

512. IMPNAD+ oxidoreductase (rxn00834)
   H2O-H2O + IMP-C10H12N4O8P + NAD-C21H26N7O14P2 <=> H+-H + XMP-C10H12N4O9P + NADH-C21H27N7O14P2  (cytosol)
   Genes: peg.1901

513. Decanoyl-[acyl-carrier protein]malonyl-CoA (rxn05327)
   (2E)-Decenoyl-[acp]-C21H37N2O8PRS + H+-H + NADH-C21H27N7O14P2 => Decanoyl-ACP-C21H39N2O8PRS + NAD-C21H26N7O14P2  (cytosol)
   Genes: peg.29

514. Decanoyl-[acyl-carrier protein]malonyl-[acyl-carrier-protein] (rxn05348)
   H+-H + Decanoyl-ACP-C21H39N2O8PRS + Malonyl-acyl-carrierprotein-C14H22N2O10PRS => ACP-C11H21N2O7PRS + 3-oxododecanoyl-acp-C23H41N2O9PRS + CO2-CO2  (cytosol)
   Genes: (peg.1307 and peg.1406) or peg.30

515. (3R)-3-Hydroxydodecanoyl-[acyl-carrier-protein]NADP+ oxidoreductase (rxn05340)
   D-3-Hydroxydodecanoyl-[acp]-C23H43N2O9PRS + NADP-C21H26N7O17P3 <=> NADPH-C21H27N7O17P3 + H+-H + 3-oxododecanoyl-acp-C23H41N2O9PRS  (cytosol)
   Genes: peg.1309

516. glutathioneNADP+ oxidoreductase (rxn00086)
   2 GSH-C10H16N3O6S + NADP-C21H26N7O17P3 <=> NADPH-C21H27N7O17P3 + H+-H + Oxidized-glutathione-C20H30N6O12S2  (cytosol)
   Genes: peg.1985

517. 12-methyl-3-oxo-tetra-decanoyl-ACPNADP+ oxidoreductase (rxn05376)
   NADPH-C21H27N7O17P3 + H+-H + 12-methyl-3-oxo-tetra-decanoyl-ACP-C26H47N2O9PRS <=> 12-methyl-3-hydroxy-tetra-decanoyl-ACP-C26H49N2O9PRS + NADP-C21H26N7O17P3  (cytosol)
   Genes: peg.1309

518. (R)-GlycerateNADP+ oxidoreductase (rxn01281)
   Glycerate-C3H5O4 + NADP-C21H26N7O17P3 => NADPH-C21H27N7O17P3 + Tartronate-semialdehyde-C3H3O4 + H+-H  (cytosol)
   Genes: peg.1975

519. meso-2,6-Diaminoheptanedioate carboxy-lyase (rxn00313)
   H+-H + meso-2,6-Diaminopimelate-C7H14N2O4 => L-Lysine-C6H15N2O2 + CO2-CO2  (cytosol)
   Genes: peg.83

520. L-Lysine 2,3-aminomutase (rxn00321)
   L-Lysine-C6H15N2O2 <=> L-beta-Lysine-C6H15N2O2  (cytosol)
   Genes: peg.1201

521. L-Lysine carboxy-lyase (rxn00322)
   L-Lysine-C6H15N2O2 + H+-H => Cadaverine-C5H16N2 + CO2-CO2  (cytosol)
   Genes: peg.405

522. 10-methyl-dodecanoyl-ACPmalonyl-[acyl-carrier-protein] C-acyltransferase (decarboxylating) (rxn05375)
   10-methyl-dodecanoyl-ACP-C24H45N2O8PRS + H+-H + Malonyl-acyl-carrierprotein-C14H22N2O10PRS => ACP-C11H21N2O7PRS + CO2-CO2 + 12-methyl-3-oxo-tetra-decanoyl-ACP-C26H47N2O9PRS  (cytosol)
   Genes: peg.1307 and peg.1406

523. 2-methylpropionyl-CoA[acyl-carrier-protein] transferase (rxn05408)
   Isobutyryl-CoA-C25H39N7O17P3S + ACP-C11H21N2O7PRS <=> CoA-C21H33N7O16P3S + isobutyryl-ACP-C15H27N2O8PRS  (cytosol)
   Genes: peg.1311

524. 2-methylpropionyl-ACPmalonyl-[acyl-carrier-protein] C-acyltransferase (decarboxylating) (rxn05409)
   H+-H + Malonyl-acyl-carrierprotein-C14H22N2O10PRS + isobutyryl-ACP-C15H27N2O8PRS => ACP-C11H21N2O7PRS + 4-methyl-3-oxo-pentanoyl-ACP-C17H29N2O9PRS + CO2-CO2  (cytosol)
   Genes: peg.1307 and peg.1406

525. 4-methyl-3-oxo-pentanoyl-ACPNADP+ oxidoreductase (rxn05410)
   NADPH-C21H27N7O17P3 + H+-H + 4-methyl-3-oxo-pentanoyl-ACP-C17H29N2O9PRS <=> 4-methyl-3-hydroxy-pentanoyl-ACP-C17H31N2O9PRS + NADP-C21H26N7O17P3  (cytosol)
   Genes: peg.1309

526. 4-methyl-3-hydroxy-pentanoyl-ACP hydro-lyase (rxn05411)
   4-methyl-3-hydroxy-pentanoyl-ACP-C17H31N2O9PRS <=> H2O-H2O + 4-methyl-trans-pent-2-enoyl-ACP-C17H29N2O8PRS  (cytosol)
   Genes: peg.2007 or peg.2041

527. 4-methyl-trans-pent-2-enoyl-ACPNAD+ oxidoreductase (A-specific) (rxn05445)
   H+-H + NADH-C21H27N7O14P2 + 4-methyl-trans-pent-2-enoyl-ACP-C17H29N2O8PRS => 4-methyl-pentanoyl-ACP-C17H31N2O8PRS + NAD-C21H26N7O14P2  (cytosol)
   Genes: peg.29

528. 4-methyl-pentanoyl-ACPmalonyl-[acyl-carrier-protein] C-acyltransferase (decarboxylating) (rxn05413)
   4-methyl-pentanoyl-ACP-C17H31N2O8PRS + H+-H + Malonyl-acyl-carrierprotein-C14H22N2O10PRS => ACP-C11H21N2O7PRS + CO2-CO2 + 6-methyl-3-oxo-heptanoyl-ACP-C19H33N2O9PRS  (cytosol)
   Genes: peg.1307 and peg.1406

529. 6-methyl-3-oxo-heptanoyl-ACPNADP+ oxidoreductase (rxn05414)
   NADPH-C21H27N7O17P3 + H+-H + 6-methyl-3-oxo-heptanoyl-ACP-C19H33N2O9PRS <=> 6-methyl-3-hydroxy-heptanoyl-ACP-C19H35N2O9PRS + NADP-C21H26N7O17P3  (cytosol)
   Genes: peg.1309

530. 6-methyl-3-hydroxy-heptanoyl-ACP hydro-lyase (rxn05415)
   6-methyl-3-hydroxy-heptanoyl-ACP-C19H35N2O9PRS <=> 6-methyl-trans-hept-2-enoyl-ACP-C19H33N2O8PRS + H2O-H2O  (cytosol)
   Genes: peg.2007 or peg.2041

531. 6-methyl-trans-hept-2-enoyl-ACPNAD+ oxidoreductase (A-specific) (rxn05446)
   6-methyl-trans-hept-2-enoyl-ACP-C19H33N2O8PRS + H+-H + NADH-C21H27N7O14P2 => 6-methyl-heptanoyl-ACP-C19H35N2O8PRS + NAD-C21H26N7O14P2  (cytosol)
   Genes: peg.29

532. 4-Trimethylammoniobutanal:NAD+ 1-oxidoreductase (rxn02350)
   H2O-H2O + NAD-C21H26N7O14P2 + 4-Trimethylammoniobutanal => 2 H+-H + NADH-C21H27N7O14P2 + gamma-butyrobetaine  (cytosol)

533. 10-methyl-trans-undec-2-enoyl-ACPNAD+ oxidoreductase (A-specific) (rxn05448)
   10-methyl-trans-undec-2-enoyl-ACP-C23H41N2O8PRS + H+-H + NADH-C21H27N7O14P2 => NAD-C21H26N7O14P2 + 10-methyl-undecanoyl-ACP-C23H43N2O8PRS  (cytosol)
   Genes: peg.29

534. 10-methyl-undecanoyl-ACPmalonyl-[acyl-carrier-protein] C-acyltransferase (decarboxylating) (rxn05425)
   H+-H + Malonyl-acyl-carrierprotein-C14H22N2O10PRS + 10-methyl-undecanoyl-ACP-C23H43N2O8PRS => ACP-C11H21N2O7PRS + 12-methyl-3-oxo-tridecanoyl-ACP-C25H45N2O9PRS + CO2-CO2  (cytosol)
   Genes: peg.1307 and peg.1406

535. 12-methyl-3-oxo-tridecanoyl-ACPNADP+ oxidoreductase (rxn05426)
   NADPH-C21H27N7O17P3 + H+-H + 12-methyl-3-oxo-tridecanoyl-ACP-C25H45N2O9PRS <=> 12-methyl-3-hydroxy-tridecanoyl-ACP-C25H47N2O9PRS + NADP-C21H26N7O17P3  (cytosol)
   Genes: peg.1309

536. sn-Glycerol-3-phosphateNADP+ 2-oxidoreductase (rxn00612)
   Glycerol-3-phosphate-C3H8O6P + NADP-C21H26N7O17P3 => NADPH-C21H27N7O17P3 + H+-H + Glycerone-phosphate-C3H6O6P  (cytosol)
   Genes: peg.160

537. Nicotinate-nucleotidepyrophosphate phosphoribosyltransferase (rxn02402)
   PRPP-C5H10O14P3 + 2 H+-H + Quinolinate-C7H3NO4 => PPi-H2O7P2 + Nicotinate-ribonucleotide-C11H13NO9P + CO2-CO2  (cytosol)
   Genes: peg.2326

538. Nicotinate D-ribonucleotide phosphohydrolase (rxn02400)
   H2O-H2O + Nicotinate-ribonucleotide-C11H13NO9P => Phosphate-HO4P + H+-H + Nicotinate D-ribonucleoside  (cytosol)

539. Lysophospholipase L2 (2-acylglycerophosphotidate, n-C161) (rxn08821)
   2-hexadec-9-enoyl-sn-glycerol-3-phosphate-C19H36O7P + H2O-H2O <=> hexadecenoate-C16H29O2 + H+-H + Glycerol-3-phosphate-C3H8O6P  (cytosol)
   Genes: peg.2754

540. Lysophospholipase L1 (2-acylglycerophosphoethanolamine, n-C120) (periplasm) (rxn08803)
   1-Acyl-sn-glycero-3-phosphoethanolamine-dodecanoyl-C17H36NO7P + H2O-H2O <=> H+-H + Glycerophosphoethanolamine-C5H14NO6P + ddca-C12H23O2  (cytosol)
   Genes: peg.2754

541. 2,3,4,5-TetrahydrodipicolinateNADP+ oxidoreductase (rxn02929)
   tetrahydrodipicolinate-C7H7NO4 + NADP-C21H26N7O17P3 <=> NADPH-C21H27N7O17P3 + H+-H + Dihydrodipicolinate-C7H5NO4  (cytosol)
   Genes: peg.671

542. Lysophospholipase L2 (2-acylglycerophosphoethanolamine, n-C120) (rxn08838)
   2-Acyl-sn-glycero-3-phosphoethanolamine-dodecanoyl-C17H36NO7P + H2O-H2O <=> H+-H + Glycerophosphoethanolamine-C5H14NO6P + ddca-C12H23O2  (cytosol)
   Genes: peg.2754

543. 6-Carboxyhexanoyl-CoAL-alanine C-carboxyhexanoyltransferase (rxn02297)
   Pimeloyl-CoA-C28H42N7O19P3S + H+-H + L-Alanine-C3H7NO2 => 8-Amino-7-oxononanoate-C9H17NO3 + CO2-CO2 + CoA-C21H33N7O16P3S  (cytosol)
   Genes: peg.2321

544. S-Adenosyl-L-methionine8-amino-7-oxononanoate aminotransferase (rxn02312)
   8-Amino-7-oxononanoate-C9H17NO3 + S-Adenosyl-L-methionine-C15H23N6O5S <=> S-Adenosyl-4-methylthio-2-oxobutanoate-C15H19N5O6S + 7-8-Diaminononanoate-C9H21N2O2  (cytosol)
   Genes: peg.2319

545. 3-OxopropanoateNAD+ oxidoreductase (decarboxylating, (rxn00501)
   3-Oxopropanoate-C3H3O3 + CoA-C21H33N7O16P3S + NAD-C21H26N7O14P2 => NADH-C21H27N7O14P2 + CO2-CO2 + Acetyl-CoA-C23H35N7O17P3S  (cytosol)
   Genes: peg.1914

546. 3-Hydroxy-2-methylpropanoateNAD+ oxidoreductase (rxn01480)
   3-Hydroxyisobutyrate-C4H7O3 + NAD-C21H26N7O14P2 <=> H+-H + NADH-C21H27N7O14P2 + 3-Oxo-2-methylpropanoate-C4H5O3  (cytosol)
   Genes: peg.1911 or peg.3002 or peg.990

547. 3-IsopropylmalateNAD+ oxidoreductase (rxn03062)
   3-Isopropylmalate-C7H10O5 + NAD-C21H26N7O14P2 <=> H+-H + NADH-C21H27N7O14P2 + 2-isopropyl-3-oxosuccinate-C7H8O5  (cytosol)
   Genes: peg.2874

548. acyl-CoA dehydrogenase (octanoyl-CoA) (rxn10011)
   (2E)-Octenoyl-CoA-C29H45N7O17P3S + H+-H + NADH-C21H27N7O14P2 => Octanoyl-CoA-C29H47N7O17P3S + NAD-C21H26N7O14P2  (cytosol)
   Genes: peg.150 or peg.3004

549. (S)-Methylmalonate semialdehyde:NAD+ oxidoreductase (rxn02729)
   H2O-H2O + 3-Oxo-2-methylpropanoate-C4H5O3 + NAD-C21H26N7O14P2 => 2 H+-H + NADH-C21H27N7O14P2 + Methylmalonate  (cytosol)

550. Hexadecanoyl-[acyl-carrier protein]malonyl-CoA (rxn05328)
   H+-H + NADH-C21H27N7O14P2 + (2E)-Hexadecenoyl-[acp]-C27H49N2O8PRS => hexadecanoyl-acp-C27H51N2O8PRS + NAD-C21H26N7O14P2  (cytosol)
   Genes: peg.29

551. Oleoyl-[acyl-carrier-protein] hydrolase (rxn06033)
   hexadecanoyl-acp-C27H51N2O8PRS + H2O-H2O => H+-H + ACP-C11H21N2O7PRS + Palmitate-C16H31O2  (cytosol)

552. 6,7-Dimethyl-8-(1-D-ribityl)lumazine6,7-dimethyl-8-(1-D-ribityl) (rxn03080)
   4-1-D-Ribitylamino-5-aminouracil-C9H16N4O6 + 3-4-dihydroxy-2-butanone4-phosphate-C4H8O6P <=> Phosphate-HO4P + H+-H + 6-7-Dimethyl-8-1-D-ribityllumazine-C13H18N4O6 + 2 H2O-H2O  (cytosol)
   Genes: peg.1424

553. 6,7-Dimethyl-8-(1-D-ribityl)lumazine6,7-dimethyl-8-(1-D-ribityl) (rxn00048)
   2 6-7-Dimethyl-8-1-D-ribityllumazine-C13H18N4O6 => 4-1-D-Ribitylamino-5-aminouracil-C9H16N4O6 + RIBF-C17H20N4O6  (cytosol)
   Genes: peg.1425

554. N-[(R)-4'-Phosphopantothenoyl]-L-cysteine carboxy-lyase (rxn02341)
   H+-H + (R)-4'-Phosphopantothenoyl-L-cysteine-C12H21N2O9PS => CO2-CO2 + Phosphopantetheine-C11H22N2O7PS  (cytosol)
   Genes: peg.40

555. Lysophospholipase L1 (2-acylglycerophosphotidate, n-C140) (periplasm) (rxn08797)
   1-tetradecanoyl-sn-glycerol-3-phosphate-C17H34O7P + H2O-H2O <=> Myristic-acid-C14H27O2 + H+-H + Glycerol-3-phosphate-C3H8O6P  (cytosol)
   Genes: peg.2754

556. Prephenate hydro-lyase (decarboxylating) (rxn01000)
   H+-H + Prephenate-C10H8O6 => Phenylpyruvate-C9H7O3 + H2O-H2O + CO2-CO2  (cytosol)
   Genes: peg.754

557. L-Phenylalanine2-oxoglutarate aminotransferase (rxn00493)
   L-Phenylalanine-C9H11NO2 + 2-Oxoglutarate-C5H4O5 <=> Phenylpyruvate-C9H7O3 + L-Glutamate-C5H8NO4  (cytosol)
   Genes: peg.227

558. L-Tyrosine2-oxoglutarate aminotransferase (rxn00527)
   2-Oxoglutarate-C5H4O5 + L-Tyrosine-C9H11NO3 <=> p-hydroxyphenylpyruvate-C9H7O4 + L-Glutamate-C5H8NO4  (cytosol)
   Genes: peg.227

559. O-Phospho-4-hydroxy-L-threonine2-oxoglutarate aminotransferase (rxn03445)
   4-(Phosphonooxy)-threonine-C4H9NO7P + 2-Oxoglutarate-C5H4O5 <=> 2-Oxo-3-hydroxy-4-phosphobutanoate-C4H5O8P + L-Glutamate-C5H8NO4  (cytosol)
   Genes: peg.2772

560. 4-Hydroxy-L-glutamate2-oxoglutarate aminotransferase (rxn02339)
   4-Hydroxy-L-glutamate-C5H8NO5 + 2-Oxoglutarate-C5H4O5 <=> 4-Hydroxy-2-oxoglutarate-C5H4O6 + L-Glutamate-C5H8NO4  (cytosol)
   Genes: peg.1208 or peg.2783

561. L-GlutamateNAD+ oxidoreductase (deaminating) (rxn00182)
   H2O-H2O + L-Glutamate-C5H8NO4 + NAD-C21H26N7O14P2 => NH3-H4N + H+-H + NADH-C21H27N7O14P2 + 2-Oxoglutarate-C5H4O5  (cytosol)
   Genes: peg.2484

562. L-HistidinalNAD+ oxidoreductase (rxn00863)
   L-Histidinal-C6H10N3O + H2O-H2O + NAD-C21H26N7O14P2 <=> L-Histidine-C6H9N3O2 + 2 H+-H + NADH-C21H27N7O14P2  (cytosol)
   Genes: peg.717

563. 1-hydroxy-2-methyl-2-(E)-butenyl 4-diphosphate reductase (ipdp) (rxn08756)
   H+-H + NADH-C21H27N7O14P2 + 1-Hydroxy-2-methyl-2-butenyl-4-diphosphate-C5H10O8P2 => Isopentenyldiphosphate-C5H10O7P2 + H2O-H2O + NAD-C21H26N7O14P2  (cytosol)
   Genes: peg.1242 or peg.2292

564. 2,3,4,5-Tetrahydrodipicolinate:NAD+ oxidoreductase (rxn02928)
   tetrahydrodipicolinate-C7H7NO4 + NAD-C21H26N7O14P2 => H+-H + NADH-C21H27N7O14P2 + Dihydrodipicolinate-C7H5NO4  (cytosol)

565. 1-hydroxy-2-methyl-2-(E)-butenyl 4-diphosphate reductase (dmpp) (rxn08352)
   H+-H + NADH-C21H27N7O14P2 + 1-Hydroxy-2-methyl-2-butenyl-4-diphosphate-C5H10O8P2 => H2O-H2O + DMAPP-C5H10O7P2 + NAD-C21H26N7O14P2  (cytosol)
   Genes: peg.1242 or peg.2292

566. L-erythro-4-Hydroxyglutamate:NAD+ oxidoreductase (rxn03424)
   H2O-H2O + NAD-C21H26N7O14P2 + L-4-Hydroxyglutamatesemialdehyde => 4-Hydroxy-L-glutamate-C5H8NO5 + 2 H+-H + NADH-C21H27N7O14P2  (cytosol)

567. L-HistidinolNAD+ oxidoreductase (rxn02159)
   L-Histidinol-C6H12N3O + NAD-C21H26N7O14P2 <=> H+-H + L-Histidinal-C6H10N3O + NADH-C21H27N7O14P2  (cytosol)
   Genes: peg.717

568. 14-methyl-trans-hexa-dec-2-enoyl-ACPNAD+ oxidoreductase (A-specific) (rxn05438)
   14-methyl-trans-hexa-dec-2-enoyl-ACP-C28H51N2O8PRS + H+-H + NADH-C21H27N7O14P2 => 14-methyl-hexa-decanoyl-ACP-C28H53N2O8PRS + NAD-C21H26N7O14P2  (cytosol)
   Genes: peg.29

569. PrephenateNAD+ oxidoreductase(decarboxylating) (rxn01268)
   Prephenate-C10H8O6 + NAD-C21H26N7O14P2 => p-hydroxyphenylpyruvate-C9H7O4 + NADH-C21H27N7O14P2 + CO2-CO2  (cytosol)
   Genes: peg.226

570. GlycolateNAD+ oxidoreductase (rxn00512)
   Glycolate-C2H3O3 + NAD-C21H26N7O14P2 <=> H+-H + Glyoxalate-C2HO3 + NADH-C21H27N7O14P2  (cytosol)
   Genes: peg.34

571. acyl-CoA dehydrogenase (hexadecanoyl-CoA) (rxn05732)
   H+-H + NADH-C21H27N7O14P2 + (2E)-Hexadecenoyl-CoA-C37H61N7O17P3S => Palmitoyl-CoA-C37H63N7O17P3S + NAD-C21H26N7O14P2  (cytosol)
   Genes: peg.150 or peg.3004

572. (R)-GlycerateNAD+ oxidoreductase (rxn01280)
   Glycerate-C3H5O4 + NAD-C21H26N7O14P2 => Tartronate-semialdehyde-C3H3O4 + H+-H + NADH-C21H27N7O14P2  (cytosol)
   Genes: peg.1975

573. (R)-3-HydroxybutanoateNAD+ oxidoreductase (rxn00992)
   NAD-C21H26N7O14P2 + (R)-3-Hydroxybutanoate-C4H7O3 <=> Acetoacetate-C4H5O3 + H+-H + NADH-C21H27N7O14P2  (cytosol)
   Genes: peg.2835

574. ammonium-hydroxideNADP+ oxidoreductase (rxn00568)
   Nitrite-NO2 + 5 H+-H + 3 NADH-C21H27N7O14P2 => NH3-H4N + 2 H2O-H2O + 3 NAD-C21H26N7O14P2  (cytosol)
   Genes: peg.90 and peg.89

575. L-Aspartateammonia ligase (AMP-forming) (rxn00340)
   NH3-H4N + L-Aspartate-C4H6NO4 + ATP-C10H13N5O13P3 => L-Asparagine-C4H8N2O3 + PPi-H2O7P2 + AMP-C10H13N5O7P  (cytosol)
   Genes: GAP_FILLING

576. Undecaprenyl-diphospho-N-acetylmuramoyl-(N-acetylglucosamine)- (rxn03407)
   NH3-H4N + ATP-C10H13N5O13P3 + Undecaprenyl-diphospho-N-acetylmuramoyl-(N-acetylglucosamine)-L-alanyl-gamma-D-glutamyl-L-lysyl-D-alanyl-D-alanine-C94H153N8O26P2 => Phosphate-HO4P + H+-H + ADP-C10H13N5O10P2 + Undecaprenyl-diphospho-N-acetylmuramoyl-(N-acetylglucosamine)-L-alanyl-D-isoglutaminyl-L-lysyl-D-alanyl-D-alanine-C94H155N9O25P2  (cytosol)
   Genes: peg.1106

577. Lysophospholipase L1 (2-acylglycerophosphotidate, n-C141) (periplasm) (rxn08798)
   1-tetradec-7-enoyl-sn-glycerol-3-phosphate-C17H32O7P + H2O-H2O <=> H+-H + tetradecenoate-C14H25O2 + Glycerol-3-phosphate-C3H8O6P  (cytosol)
   Genes: peg.2754

578. Lysophospholipase L1 (2-acylglycerophosphoethanolamine, n-C141) (periplasm) (rxn08805)
   H2O-H2O + 1-Acyl-sn-glycero-3-phosphoethanolamine-tetradec-7-enoyl-C19H38NO7P <=> H+-H + Glycerophosphoethanolamine-C5H14NO6P + tetradecenoate-C14H25O2  (cytosol)
   Genes: peg.2754

579. 13-methyl-tetra-decanoyl-ACPmalonyl-[acyl-carrier-protein] C-acyltransferase (decarboxylating) (rxn05404)
   13-methyl-tetra-decanoyl-ACP-C26H49N2O8PRS + H+-H + Malonyl-acyl-carrierprotein-C14H22N2O10PRS => 15-methyl-3-oxo-hexa-decanoyl-ACP-C28H51N2O9PRS + ACP-C11H21N2O7PRS + CO2-CO2  (cytosol)
   Genes: peg.1307 and peg.1406

580. 15-methyl-3-oxo-hexa-decanoyl-ACPNADP+ oxidoreductase (rxn05405)
   15-methyl-3-oxo-hexa-decanoyl-ACP-C28H51N2O9PRS + NADPH-C21H27N7O17P3 + H+-H <=> 15-methyl-3-hydroxy-hexa-decanoyl-ACP-C28H53N2O9PRS + NADP-C21H26N7O17P3  (cytosol)
   Genes: peg.1309

581. PrephenateNADP+ oxidoreductase(decarboxylating) (rxn01269)
   Prephenate-C10H8O6 + NADP-C21H26N7O17P3 => NADPH-C21H27N7O17P3 + p-hydroxyphenylpyruvate-C9H7O4 + CO2-CO2  (cytosol)
   Genes: peg.226

582. L-Aspartate-4-semialdehydeNADP+ oxidoreductase (phosphorylating) (rxn01643)
   NADPH-C21H27N7O17P3 + 4-Phospho-L-aspartate-C4H7NO7P => Phosphate-HO4P + L-Aspartate4-semialdehyde-C4H7NO3 + NADP-C21H26N7O17P3  (cytosol)
   Genes: peg.2872

583. L-Aspartate-4-semialdehyde hydro-lyase (adding pyruvate and (rxn01644)
   L-Aspartate4-semialdehyde-C4H7NO3 + Pyruvate-C3H3O3 => H+-H + 2 H2O-H2O + Dihydrodipicolinate-C7H5NO4  (cytosol)
   Genes: peg.1171 or peg.481

584. 10-methyl-3-oxo-undecanoyl-ACPNADP+ oxidoreductase (rxn05422)
   NADPH-C21H27N7O17P3 + H+-H + 10-methyl-3-oxo-undecanoyl-ACP-C23H41N2O9PRS <=> NADP-C21H26N7O17P3 + 10-methyl-3-hydroxy-undecanoyl-ACP-C23H43N2O9PRS  (cytosol)
   Genes: peg.1309

585. 11-methyl-3-oxo-dodecanoyl-ACPNADP+ oxidoreductase (rxn05397)
   NADPH-C21H27N7O17P3 + H+-H + 11-methyl-3-oxo-dodecanoyl-ACP-C24H43N2O9PRS <=> 11-methyl-3-hydroxy-dodecanoyl-ACP-C24H45N2O9PRS + NADP-C21H26N7O17P3  (cytosol)
   Genes: peg.1309

586. 10-methyl-3-oxo-dodecanoyl-ACPNADP+ oxidoreductase (rxn05372)
   NADPH-C21H27N7O17P3 + H+-H + 10-methyl-3-oxo-dodecanoyl-ACP-C24H43N2O9PRS <=> 10-methyl-3-hydroxy-dodecanoyl-ACP-C24H45N2O9PRS + NADP-C21H26N7O17P3  (cytosol)
   Genes: peg.1309

587. 14-methyl-3-oxo-pentadecanoyl-ACPNADP+ oxidoreductase (rxn05430)
   14-methyl-3-oxo-pentadecanoyl-ACP-C27H49N2O9PRS + NADPH-C21H27N7O17P3 + H+-H <=> NADP-C21H26N7O17P3 + 14-methyl-3-hydroxy-pentadecanoyl-ACP-C27H51N2O9PRS  (cytosol)
   Genes: peg.1309

588. (R)-2,3-Dihydroxy-3-methylpentanoateNADP+ oxidoreductase (rxn03435)
   NADP-C21H26N7O17P3 + 2,3-Dihydroxy-3-methylvalerate-C6H11O4 <=> NADPH-C21H27N7O17P3 + H+-H + (R)-3-Hydroxy-3-methyl-2-oxopentanoate-C6H9O4  (cytosol)
   Genes: peg.2578

589. (S)-2-Aceto-2-hydroxybutanoateNADP+ oxidoreductase (isomerizing) (rxn03436)
   2-Aceto-2-hydroxybutanoate-C6H9O4 <=> (R)-3-Hydroxy-3-methyl-2-oxopentanoate-C6H9O4  (cytosol)
   Genes: peg.2578

590. cpd00155 phosphorylase (rxn05740)
   Phosphate-HO4P + H+-H + Glycogen-C30H52O26 <=> glycogen(n-1)-C24H42O21 + Glucose-1-phosphate-C6H12O9P  (cytosol)
   Genes: peg.1966

591. Thiamin hydrolase (rxn01537)
   THI-C12H17N4OS + H2O-H2O <=> Toxopyrimidine-C6H9N3O + 4-Methyl-5-2-hydroxyethyl-thiazole-C6H9NOS + H+-H  (cytosol)
   Genes: peg.960

592. Lysophospholipase L1 (2-acylglycerophosphoethanolamine, n-C161) (periplasm) (rxn08807)
   1-Acyl-sn-glycero-3-phosphoethanolamine-hexadec-9-enoyl-C21H42NO7P + H2O-H2O <=> hexadecenoate-C16H29O2 + H+-H + Glycerophosphoethanolamine-C5H14NO6P  (cytosol)
   Genes: peg.2754

593. Lysophospholipase L2 (2-acylglycerophosphotidate, n-C140) (rxn08818)
   H2O-H2O + 2-tetradecanoyl-sn-glycerol-3-phosphate-C17H34O7P <=> Myristic-acid-C14H27O2 + H+-H + Glycerol-3-phosphate-C3H8O6P  (cytosol)
   Genes: peg.2754

594. Lysophospholipase L1 (2-acylglycerophosphoethanolamine, n-C181) (periplasm) (rxn08809)
   L-2-Lysophosphatidylethanolamine-C23H46NO7P + H2O-H2O <=> octadecenoate-C18H33O2 + H+-H + Glycerophosphoethanolamine-C5H14NO6P  (cytosol)
   Genes: peg.2754

595. 1-Deoxy-D-xylulose-5-phosphate pyruvate-lyase (carboxylating) (rxn03909)
   H+-H + Pyruvate-C3H3O3 + Glyceraldehyde3-phosphate-C3H6O6P => 1-deoxy-D-xylulose5-phosphate-C5H10O7P + CO2-CO2  (cytosol)
   Genes: peg.311

596. thiazole phosphate synthesis (rxn09310)
   1-deoxy-D-xylulose5-phosphate-C5H10O7P + ATP-C10H13N5O13P3 + L-Cysteine-C3H7NO2S + L-Tyrosine-C9H11NO3 => H2O-H2O + L-Alanine-C3H7NO2 + PPi-H2O7P2 + 4-Methyl-5-2-phosphoethyl-thiazole-C6H9NO4PS + 4-Hydroxy-benzylalcohol-C7H8O2 + CO2-CO2 + AMP-C10H13N5O7P  (cytosol)
   Genes: (peg.1259 and peg.2365) or (peg.1263 and peg.2365)

597. L-Valinepyruvate aminotransferase (rxn00904)
   Pyruvate-C3H3O3 + L-Valine-C5H11NO2 <=> 3-Methyl-2-oxobutanoate-C5H7O3 + L-Alanine-C3H7NO2  (cytosol)
   Genes: GAP_FILLING

598. L-Alanine racemase (rxn00283)
   L-Alanine-C3H7NO2 <=> D-Alanine-C3H7NO2  (cytosol)
   Genes: peg.1385

599. D-AlanineD-Alanine ligase (ADP-forming) (rxn00851)
   2 D-Alanine-C3H7NO2 + ATP-C10H13N5O13P3 => Phosphate-HO4P + H+-H + ADP-C10H13N5O10P2 + Ala-Ala-C6H12N2O3  (cytosol)
   Genes: peg.1757

600. UDP-N-acetylmuramoyl-L-alanyl-D-glutamyl-meso-2,6- (rxn03164)
   UDP-N-acetylmuramoyl-L-alanyl-D-gamma-glutamyl-meso-2-6-diaminopimelate-C35H51N7O26P2 + Ala-Ala-C6H12N2O3 + ATP-C10H13N5O13P3 => UDP-N-acetylmuramoyl-L-alanyl-D-glutamyl-6-carboxy-L-lysyl-D-alanyl-D-alanine-C41H61N9O28P2 + Phosphate-HO4P + H+-H + ADP-C10H13N5O10P2  (cytosol)
   Genes: peg.866

601. S-Adenosyl-L-methionineuroporphyrin-III C-methyltransferase (rxn02056)
   2 H+-H + Siroheme-C42H36FeN4O16 <=> Fe2+-Fe + Sirohydrochlorin-C42H38N4O16  (cytosol)
   Genes: peg.2842

602. (S)-Dihydroorotate amidohydrolase (rxn01465)
   S-Dihydroorotate-C5H5N2O4 + H2O-H2O <=> N-Carbamoyl-L-aspartate-C5H6N2O5 + H+-H  (cytosol)
   Genes: peg.1380 or peg.2684

603. L-Arginine carboxy-lyase (rxn00405)
   H+-H + L-Arginine-C6H15N4O2 => Agmatine-C5H16N4 + CO2-CO2  (cytosol)
   Genes: peg.405

604. Lysophospholipase L1 (2-acylglycerophosphoglycerol, n-C120) (periplasm) (rxn08810)
   1-Acyl-sn-glycero-3-phosphoglycerol-dodecanoyl-C18H36O9P + H2O-H2O <=> Glycerophosphoglycerol-C6H14O8P + H+-H + ddca-C12H23O2  (cytosol)
   Genes: peg.2754

605. Lysophospholipase L1 (2-acylglycerophosphoglycerol, n-C180) (periplasm) (rxn08815)
   H2O-H2O + 1-Acyl-sn-glycero-3-phosphoglycerol-octadecanoyl-C24H48O9P <=> Glycerophosphoglycerol-C6H14O8P + H+-H + ocdca-C18H35O2  (cytosol)
   Genes: peg.2754

606. Lysophospholipase L1 (2-acylglycerophosphoglycerol, n-C161) (periplasm) (rxn08814)
   H2O-H2O + 1-Acyl-sn-glycero-3-phosphoglycerol-hexadec-9-enoyl-C22H42O9P <=> Glycerophosphoglycerol-C6H14O8P + hexadecenoate-C16H29O2 + H+-H  (cytosol)
   Genes: peg.2754

607. Lysophospholipase L1 (2-acylglycerophosphoglycerol, n-C181) (periplasm) (rxn08816)
   H2O-H2O + 1-Acyl-sn-glycero-3-phosphoglycerol-octadec-11-enoyl-C24H46O9P <=> Glycerophosphoglycerol-C6H14O8P + octadecenoate-C18H33O2 + H+-H  (cytosol)
   Genes: peg.2754

608. Lysophospholipase L2 (2-acylglycerophosphoglycerol, n-C181) (rxn08851)
   H2O-H2O + 2-Acyl-sn-glycero-3-phosphoglycerol-octadec-11-enoyl-C24H46O9P <=> Glycerophosphoglycerol-C6H14O8P + octadecenoate-C18H33O2 + H+-H  (cytosol)
   Genes: peg.2754

609. Lysophospholipase L2 (2-acylglycerophosphoethanolamine, n-C181) (rxn08844)
   2-Acyl-sn-glycero-3-phosphoethanolamine-octadec-11-enoyl-C23H46NO7P + H2O-H2O <=> octadecenoate-C18H33O2 + H+-H + Glycerophosphoethanolamine-C5H14NO6P  (cytosol)
   Genes: peg.2754

610. hydrogen-sulfideNADP+ oxidoreductase (rxn00623)
   3 NADPH-C21H27N7O17P3 + Sulfite-HO3S + 4 H+-H => H2S-H2S + 3 H2O-H2O + 3 NADP-C21H26N7O17P3  (cytosol)
   Genes: peg.233 and peg.241

611. O3-Acetyl-L-serine acetate-lyase (adding hydrogen sulfide) (rxn00649)
   O-Acetyl-L-serine-C5H9NO4 + H2S-H2S => Acetate-C2H3O2 + H+-H + L-Cysteine-C3H7NO2S  (cytosol)
   Genes: peg.1671

612. 3-Oxooctodecanoyl-ACPmalonyl-[acyl-carrier-protein] C-acyltransferase (decarboxylating) (rxn05460)
   H+-H + hexadecanoyl-acp-C27H51N2O8PRS + Malonyl-acyl-carrierprotein-C14H22N2O10PRS => ACP-C11H21N2O7PRS + CO2-CO2 + 3-Oxooctodecanoyl-ACP-C29H53N2O9PRS  (cytosol)
   Genes: peg.1307 and peg.1406

613. 3-Hydroxyoctodecanoyl-ACPNADP+ oxidoreductase (rxn05461)
   NADPH-C21H27N7O17P3 + H+-H + 3-Oxooctodecanoyl-ACP-C29H53N2O9PRS <=> 3-Hydroxyoctodecanoyl-ACP-C29H55N2O9PRS + NADP-C21H26N7O17P3  (cytosol)
   Genes: peg.1309

614. trans-Octodec-2-enoyl-ACP hydro-lyase (rxn05462)
   3-Hydroxyoctodecanoyl-ACP-C29H55N2O9PRS <=> H2O-H2O + trans-Octodec-2-enoyl-ACP-C29H53N2O8PRS  (cytosol)
   Genes: peg.2007 or peg.2041

615. Inosine 5'-monophosphate phosphohydrolase (rxn00831)
   H2O-H2O + IMP-C10H12N4O8P => Phosphate-HO4P + H+-H + Inosine  (cytosol)

616. Lysophospholipase L1 (2-acylglycerophosphoethanolamine, n-C140) (periplasm) (rxn08804)
   H2O-H2O + 1-Acyl-sn-glycero-3-phosphoethanolamine-tetradecanoyl-C19H40NO7P <=> Myristic-acid-C14H27O2 + H+-H + Glycerophosphoethanolamine-C5H14NO6P  (cytosol)
   Genes: peg.2754

617. GDPD-mannose-1-phosphate guanylyltransferase (rxn00640)
   D-Mannose1-phosphate-C6H12O9P + GDP-C10H13N5O11P2 <=> Phosphate-HO4P + H+-H + GDP-mannose-C16H23N5O16P2  (cytosol)
   Genes: peg.1777

618. GDPmannose 4,6-hydro-lyase (rxn00642)
   GDP-mannose-C16H23N5O16P2 => H2O-H2O + GDP-4-dehydro-D-rhamnose  (cytosol)

619. Cystathionine L-homocysteine-lyase (deaminating) (rxn00950)
   H2O-H2O + Cystathionine => NH3-H4N + Pyruvate-C3H3O3 + Homocysteine-C4H9NO2S  (cytosol)

620. O-Acetyl-L-homoserine acetate-lyase (adding methanethiol) (rxn06078)
   trdrd-C6H9NO2R2S2 + O-Acetyl-L-homoserine-C6H11NO4 + H2S2O3-O3S2 <=> Acetate-C2H3O2 + trdox-C6H7NO2R2S2 + Sulfite-HO3S + Homocysteine-C4H9NO2S  (cytosol)
   Genes: peg.1461

621. N6-Acetyl-LL-2,6-diaminoheptanedioate amidohydrolase (rxn01972)
   H2O-H2O + N-acetyl-LL-2,6-diaminopimelate-C9H15N2O5 <=> Acetate-C2H3O2 + LL-2,6-Diaminopimelate-C7H14N2O4  (cytosol)
   Genes: peg.1238

622. LL-2,6-Diaminoheptanedioate 2-epimerase (rxn01974)
   LL-2,6-Diaminopimelate-C7H14N2O4 <=> meso-2,6-Diaminopimelate-C7H14N2O4  (cytosol)
   Genes: peg.2854

623. UDP-N-acetylmuramoyl-L-alanyl-D-glutamatemeso-2,6- (rxn02011)
   UDP-N-acetylmuramoyl-L-alanyl-D-glutamate-C28H39N5O23P2 + meso-2,6-Diaminopimelate-C7H14N2O4 + ATP-C10H13N5O13P3 => Phosphate-HO4P + UDP-N-acetylmuramoyl-L-alanyl-D-gamma-glutamyl-meso-2-6-diaminopimelate-C35H51N7O26P2 + H+-H + ADP-C10H13N5O10P2  (cytosol)
   Genes: peg.865

624. Lysophospholipase L2 (2-acylglycerophosphoethanolamine, n-C140) (rxn08839)
   H2O-H2O + 2-Acyl-sn-glycero-3-phosphoethanolamine-tetradecanoyl-C19H40NO7P <=> Myristic-acid-C14H27O2 + H+-H + Glycerophosphoethanolamine-C5H14NO6P  (cytosol)
   Genes: peg.2754

625. Lysophospholipase L2 (2-acylglycerophosphotidate, n-C120) (rxn08817)
   H2O-H2O + 2-dodecanoyl-sn-glycerol-3-phosphate-C15H30O7P <=> H+-H + Glycerol-3-phosphate-C3H8O6P + ddca-C12H23O2  (cytosol)
   Genes: peg.2754

626. Lysophospholipase L2 (2-acylglycerophosphoethanolamine, n-C180) (rxn08843)
   H2O-H2O + 2-Acyl-sn-glycero-3-phosphoethanolamine-(n-C180)-C23H48NO7P <=> H+-H + Glycerophosphoethanolamine-C5H14NO6P + ocdca-C18H35O2  (cytosol)
   Genes: peg.2754

627. (R)-2,3-Dihydroxy-3-methylbutanoateNADP+ oxidoreductase (rxn03068)
   2,3-Dihydroxy-isovalerate-C5H9O4 + NADP-C21H26N7O17P3 <=> NADPH-C21H27N7O17P3 + 2-Oxo-3-hydroxyisovalerate-C5H7O4 + H+-H  (cytosol)
   Genes: peg.2578

628. 2-Acetolactate methylmutase (rxn02187)
   ALCTT-C5H7O4 <=> 2-Oxo-3-hydroxyisovalerate-C5H7O4  (cytosol)
   Genes: peg.2578

629. UTPammonia ligase(ADP-forming) (rxn00410)
   NH3-H4N + ATP-C10H13N5O13P3 + UTP-C9H12N2O15P3 <=> Phosphate-HO4P + 2 H+-H + CTP-C9H13N3O14P3 + ADP-C10H13N5O10P2  (cytosol)
   Genes: peg.1887

630. CTP:phosphatidate cytidyltransferase (rxn06043)
   CTP-C9H13N3O14P3 + 1,2-diacyl-sn-glycerol 3-phosphate => PPi-H2O7P2 + CDP-diacylglycerol  (cytosol)

631. CDPdiacylglycerol:L-serine 3-O-phosphatidyltransferase (rxn06044)
   L-Serine-C3H7NO3 + CDP-diacylglycerol => H+-H + CMP-C9H13N3O8P + ps-BS  (cytosol)

632. Phosphatidylglycerol synthase (n-C180) (rxn09113)
   CDP-1,2-dioctadecanoylglycerol-C48H87N3O15P2 + Glycerol-3-phosphate-C3H8O6P <=> Phosphatidylglycerophosphate-dioctadecanoyl-C42H82O13P2 + CMP-C9H13N3O8P  (cytosol)
   Genes: peg.2425

633. phosphatidylglycerol phosphate phosphatase (n-C180) (rxn09106)
   Phosphatidylglycerophosphate-dioctadecanoyl-C42H82O13P2 + H2O-H2O => Phosphate-HO4P + H+-H  (cytosol)
   Genes: peg.2448

634. (5-Glutamyl)-peptideamino-acid 5-glutamyltransferase (rxn02792)
   H+-H + L-3-Cyanoalanine-C4H6N2O2 + L-Glutamate-C5H8NO4 => gamma-Glutamyl-3-aminopropiononitrile-C8H13N3O3 + H2O-H2O + CO2-CO2  (cytosol)
   Genes: peg.631

635. 2'-Deoxycytidine 5'-monophosphate phosphohydrolase (rxn01218)
   dCMP-C9H13N3O7P + H2O-H2O => Phosphate-HO4P + H+-H + Deoxycytidine  (cytosol)

636. NAD-dependent threonine 4-phosphate dehydrogenase (rxn03951)
   4-(Phosphonooxy)-threonine-C4H9NO7P + NAD-C21H26N7O14P2 <=> H+-H + NADH-C21H27N7O14P2 + 2-Amino-3-oxo-4-phosphonooxybutyrate-C4H7NO7P  (cytosol)
   Genes: peg.1302

637. (S)-malateNAD+ oxidoreductase (rxn00248)
   L-Malate-C4H4O5 + NAD-C21H26N7O14P2 <=> Oxaloacetate-C4H2O5 + H+-H + NADH-C21H27N7O14P2  (cytosol)
   Genes: peg.111

638. D-Glyceraldehyde-3-phosphateNAD+ oxidoreductase(phosphorylating) (rxn00781)
   Phosphate-HO4P + Glyceraldehyde3-phosphate-C3H6O6P + NAD-C21H26N7O14P2 <=> NADH-C21H27N7O14P2 + 1,3-Bisphospho-D-glycerate-C3H6O10P2  (cytosol)
   Genes: peg.2815

639. 11-methyl-trans-dodec-2-enoyl-ACPNAD+ oxidoreductase (A-specific) (rxn05442)
   11-methyl-trans-dodec-2-enoyl-ACP-C24H43N2O8PRS + H+-H + NADH-C21H27N7O14P2 => 11-methyl-dodecanoyl-ACP-C24H45N2O8PRS + NAD-C21H26N7O14P2  (cytosol)
   Genes: peg.29

640. 11-methyl-dodecanoyl-ACPmalonyl-[acyl-carrier-protein] C-acyltransferase (decarboxylating) (rxn05400)
   H+-H + Malonyl-acyl-carrierprotein-C14H22N2O10PRS + 11-methyl-dodecanoyl-ACP-C24H45N2O8PRS => 13-methyl-3-oxo-tetra-decanoyl-ACP-C26H47N2O9PRS + ACP-C11H21N2O7PRS + CO2-CO2  (cytosol)
   Genes: peg.1307 and peg.1406

641. 13-methyl-3-oxo-tetra-decanoyl-ACPNADP+ oxidoreductase (rxn05401)
   NADPH-C21H27N7O17P3 + 13-methyl-3-oxo-tetra-decanoyl-ACP-C26H47N2O9PRS + H+-H <=> 13-methyl-3-hydroxy-tetra-decanoyl-ACP-C26H49N2O9PRS + NADP-C21H26N7O17P3  (cytosol)
   Genes: peg.1309

642. L-GlutamateNADP+ oxidoreductase (transaminating) (rxn00085)
   NADP-C21H26N7O17P3 + 2 L-Glutamate-C5H8NO4 => NADPH-C21H27N7O17P3 + L-Glutamine-C5H10N2O3 + H+-H + 2-Oxoglutarate-C5H4O5  (cytosol)
   Genes: peg.2756 and peg.2757

643. L-HomoserineNADP+ oxidoreductase (rxn01302)
   L-Homoserine-C4H9NO3 + NADP-C21H26N7O17P3 <=> NADPH-C21H27N7O17P3 + L-Aspartate4-semialdehyde-C4H7NO3 + H+-H  (cytosol)
   Genes: peg.1207

644. 3-Methylcrotonoyl-CoAcarbon-dioxide ligase (ADP-forming) (rxn02889)
   H2CO3-CHO3 + ATP-C10H13N5O13P3 + Dimethylacryloyl-CoA-C26H39N7O17P3S <=> Phosphate-HO4P + H+-H + ADP-C10H13N5O10P2 + 3-Methylglutaconyl-CoA-C27H38N7O19P3S  (cytosol)
   Genes: peg.1089 and peg.1090

645. (S)-3-Hydroxy-3-methylglutaryl-CoA hydro-lyase (rxn01504)
   HMG-CoA-C27H40N7O20P3S <=> H2O-H2O + 3-Methylglutaconyl-CoA-C27H38N7O19P3S  (cytosol)
   Genes: GAP_FILLING

646. Pyridoxamine:oxygen oxidoreductase (deaminating) (rxn01251)
   O2-O2 + H2O-H2O + PM => NH3-H4N + H2O2-H2O2 + Pyridoxal  (cytosol)

647. Undecaprenyl-diphospho-N-acetylmuramoyl-(N-acetylglucosamine)- (rxn03409)
   NH3-H4N + ATP-C10H13N5O13P3 + Undecaprenyl-diphospho-N-acetylmuramoyl-N-acetylglucosamine-L-ala-D-glu-meso-2-6-diaminopimeloyl-D-ala-D-ala-C95H152N8O28P2 => Phosphate-HO4P + H+-H + ADP-C10H13N5O10P2 + Undecaprenyl-diphospho-N-acetylmuramoyl-(N-acetylglucosamine)-L-alanyl-D-glutaminyl-meso-2,6-diaminopimeloyl-D-alanyl-D-alanine-C95H154N9O27P2  (cytosol)
   Genes: peg.1106

648. Lysophospholipase L1 (2-acylglycerophosphotidate, n-C161) (periplasm) (rxn08800)
   1-hexadec-9-enoyl-sn-glycerol-3-phosphate-C19H36O7P + H2O-H2O <=> hexadecenoate-C16H29O2 + H+-H + Glycerol-3-phosphate-C3H8O6P  (cytosol)
   Genes: peg.2754

649. IsocitrateNADP+ oxidoreductase (decarboxylating) (rxn01387)
   Isocitrate-C6H5O7 + NADP-C21H26N7O17P3 <=> Oxalosuccinate-C6H3O7 + NADPH-C21H27N7O17P3 + H+-H  (cytosol)
   Genes: peg.2109

650. Lysophospholipase L2 (2-acylglycerophosphotidate, n-C181) (rxn08823)
   H2O-H2O + 2-octadec-11-enoyl-sn-glycerol-3-phosphate-C21H40O7P <=> octadecenoate-C18H33O2 + H+-H + Glycerol-3-phosphate-C3H8O6P  (cytosol)
   Genes: peg.2754

651. Lysophospholipase L2 (2-acylglycerophosphotidate, n-C141) (rxn08819)
   H2O-H2O + 2-tetradec-7-enoyl-sn-glycerol-3-phosphate-C17H32O7P <=> H+-H + tetradecenoate-C14H25O2 + Glycerol-3-phosphate-C3H8O6P  (cytosol)
   Genes: peg.2754

652. 2,3-Dihydroxy-3-methylbutanoateNADP+ oxidoreductase (isomerizing) (rxn02186)
   NADPH-C21H27N7O17P3 + H+-H + ALCTT-C5H7O4 => 2,3-Dihydroxy-isovalerate-C5H9O4 + NADP-C21H26N7O17P3  (cytosol)
   Genes: peg.2578

653. GlycolateNADP+ oxidoreductase (rxn00324)
   Glycolate-C2H3O3 + NADP-C21H26N7O17P3 => NADPH-C21H27N7O17P3 + H+-H + Glyoxalate-C2HO3  (cytosol)
   Genes: peg.34